One subsystem of Model Exported from COBRA Toolbox (emilpaulitz/PCM), a genome-scale metabolic model of an organism or community that the file does not name: 1506 reactions and 120 genes (part 32 of 44).

reaction | equation | compartment | EC | gene rule | PMID
photosystem II | 2 H2O, water [chloroplast] + 4 H+, proton [chloroplast] + 4 Photon [chloroplast] + 2 Plastoquinone-9 [chloroplast] + 0.00586738 prot_G00210 [chloroplast] + 0.00847227 prot_G00221 [chloroplast] + 0.0043989 prot_G00256 [chloroplast] + 0.00851752 prot_G00338 [chloroplast] + 0.00354605 prot_G00504 [chloroplast] + 0.00411388 prot_G00621 [chloroplast] + 0.00334461 prot_G00713 [chloroplast] + 0.0106049 prot_G00799 [chloroplast] + 0.00747528 prot_G01071 [chloroplast] + 0.0170967 prot_G01548 [chloroplast] + 0.0033811 prot_G01571 [chloroplast] + 0.0118793 prot_G01573 [chloroplast] + 0.0254697 prot_G01602 [chloroplast] + 0.00330264 prot_G01630 [chloroplast] + 0.0112498 prot_G01666 [chloroplast] + 0.00150243 prot_P56781 [chloroplast] + 0.0025454 prot_P56782 [chloroplast] + 0.00239724 prot_P56790 [chloroplast] + 0.00163125 prot_P60129 [chloroplast] + 0.00139477 prot_P61839 [chloroplast] + 0.00161446 prot_P62095 [chloroplast] + 0.00152104 prot_P62100 [chloroplast] + 0.00138054 prot_P62109 [chloroplast] + 0.00172321 prot_P62113 [chloroplast] => O2, oxygen [chloroplast] + 4 H+, proton [thylakoidLumen] + 2 Plastoquinol-9 [chloroplast] | several | 1.10.3.9 | ATIshikawa_CG10200 and ATIshikawa_CG10250 and ATIshikawa_CG10300 and ATIshikawa_CG11170 and ATIshikawa_CG11460 and ATIshikawa_CG11470 and ATIshikawa_1G15610 and ATIshikawa_1G42930 and ATIshikawa_1G60460 and ATIshikawa_1G71010 and ATIshikawa_2G14360 and ATIshikawa_2G29790 and ATIshikawa_3G30240 and ATIshikawa_3G46160 and ATIshikawa_4G14180 and AtCg00070 and AtCg00080 and AtCg00220 and AtCg00300 and AtCg00550 and AtCg00560 and AtCg00570 and AtCg00690 and AtCg00700 | -
photosystem II | 2 H2O, water [chloroplast] + 4 H+, proton [chloroplast] + 4 Photon [chloroplast] + 2 Plastoquinone-9 [chloroplast] + 0.00586738 prot_G00210 [chloroplast] + 0.00847227 prot_G00221 [chloroplast] + 0.0043989 prot_G00256 [chloroplast] + 0.00851752 prot_G00338 [chloroplast] + 0.00354605 prot_G00504 [chloroplast] + 0.00411388 prot_G00621 [chloroplast] + 0.00334461 prot_G00713 [chloroplast] + 0.0106049 prot_G00799 [chloroplast] + 0.00747528 prot_G01071 [chloroplast] + 0.00330264 prot_G01630 [chloroplast] + 0.0254697 prot_G01643 [chloroplast] + 0.0170967 prot_G01661 [chloroplast] + 0.0112498 prot_G01666 [chloroplast] + 0.0118793 prot_G01703 [chloroplast] + 0.0033811 prot_G01706 [chloroplast] + 0.00150243 prot_P56781 [chloroplast] + 0.0025454 prot_P56782 [chloroplast] + 0.00239724 prot_P56790 [chloroplast] + 0.00163125 prot_P60129 [chloroplast] + 0.00139477 prot_P61839 [chloroplast] + 0.00161446 prot_P62095 [chloroplast] + 0.00152104 prot_P62100 [chloroplast] + 0.00138054 prot_P62109 [chloroplast] + 0.00172321 prot_P62113 [chloroplast] => O2, oxygen [chloroplast] + 4 H+, proton [thylakoidLumen] + 2 Plastoquinol-9 [chloroplast] | several | 1.10.3.9 | ATIshikawa_CG10140 and ATIshikawa_CG10200 and ATIshikawa_CG10640 and ATIshikawa_CG11170 and ATIshikawa_CG11340 and ATIshikawa_CG11350 and ATIshikawa_1G15610 and ATIshikawa_1G42930 and ATIshikawa_1G60460 and ATIshikawa_1G71010 and ATIshikawa_2G14360 and ATIshikawa_2G29790 and ATIshikawa_3G30240 and ATIshikawa_3G46160 and ATIshikawa_4G14180 and AtCg00070 and AtCg00080 and AtCg00220 and AtCg00300 and AtCg00550 and AtCg00560 and AtCg00570 and AtCg00690 and AtCg00700 | -
photosystem II | 2 H2O, water [chloroplast] + 4 H+, proton [chloroplast] + 4 Photon [chloroplast] + 2 Plastoquinone-9 [chloroplast] + 0.00586738 prot_G00210 [chloroplast] + 0.00847227 prot_G00221 [chloroplast] + 0.0043989 prot_G00256 [chloroplast] + 0.00851752 prot_G00338 [chloroplast] + 0.00354605 prot_G00504 [chloroplast] + 0.00411388 prot_G00621 [chloroplast] + 0.00334461 prot_G00713 [chloroplast] + 0.0106049 prot_G00799 [chloroplast] + 0.00747528 prot_G01071 [chloroplast] + 0.0263364 prot_G01553 [chloroplast] + 0.0033811 prot_G01624 [chloroplast] + 0.00330264 prot_G01630 [chloroplast] + 0.0170967 prot_G01661 [chloroplast] + 0.0112498 prot_G01666 [chloroplast] + 0.0118793 prot_G01703 [chloroplast] + 0.00150243 prot_P56781 [chloroplast] + 0.0025454 prot_P56782 [chloroplast] + 0.00239724 prot_P56790 [chloroplast] + 0.00163125 prot_P60129 [chloroplast] + 0.00139477 prot_P61839 [chloroplast] + 0.00161446 prot_P62095 [chloroplast] + 0.00152104 prot_P62100 [chloroplast] + 0.00138054 prot_P62109 [chloroplast] + 0.00172321 prot_P62113 [chloroplast] => O2, oxygen [chloroplast] + 4 H+, proton [thylakoidLumen] + 2 Plastoquinol-9 [chloroplast] | several | 1.10.3.9 | ATIshikawa_CG10140 and ATIshikawa_CG10200 and ATIshikawa_CG10790 and ATIshikawa_CG11170 and ATIshikawa_CG11190 and ATIshikawa_CG11340 and ATIshikawa_1G15610 and ATIshikawa_1G42930 and ATIshikawa_1G60460 and ATIshikawa_1G71010 and ATIshikawa_2G14360 and ATIshikawa_2G29790 and ATIshikawa_3G30240 and ATIshikawa_3G46160 and ATIshikawa_4G14180 and AtCg00070 and AtCg00080 and AtCg00220 and AtCg00300 and AtCg00550 and AtCg00560 and AtCg00570 and AtCg00690 and AtCg00700 | -
photosystem II | 2 H2O, water [chloroplast] + 4 H+, proton [chloroplast] + 4 Photon [chloroplast] + 2 Plastoquinone-9 [chloroplast] + 0.00586738 prot_G00210 [chloroplast] + 0.00847227 prot_G00221 [chloroplast] + 0.0043989 prot_G00256 [chloroplast] + 0.00851752 prot_G00338 [chloroplast] + 0.00354605 prot_G00504 [chloroplast] + 0.00411388 prot_G00621 [chloroplast] + 0.00334461 prot_G00713 [chloroplast] + 0.0106049 prot_G00799 [chloroplast] + 0.00747528 prot_G01071 [chloroplast] + 0.0263364 prot_G01553 [chloroplast] + 0.00330264 prot_G01630 [chloroplast] + 0.0112498 prot_G01666 [chloroplast] + 0.0170967 prot_G01700 [chloroplast] + 0.0118793 prot_G01703 [chloroplast] + 0.0033811 prot_G01706 [chloroplast] + 0.00150243 prot_P56781 [chloroplast] + 0.0025454 prot_P56782 [chloroplast] + 0.00239724 prot_P56790 [chloroplast] + 0.00163125 prot_P60129 [chloroplast] + 0.00139477 prot_P61839 [chloroplast] + 0.00161446 prot_P62095 [chloroplast] + 0.00152104 prot_P62100 [chloroplast] + 0.00138054 prot_P62109 [chloroplast] + 0.00172321 prot_P62113 [chloroplast] => O2, oxygen [chloroplast] + 4 H+, proton [thylakoidLumen] + 2 Plastoquinol-9 [chloroplast] | several | 1.10.3.9 | ATIshikawa_CG10140 and ATIshikawa_CG10200 and ATIshikawa_CG10790 and ATIshikawa_CG11170 and ATIshikawa_CG11180 and ATIshikawa_CG11350 and ATIshikawa_1G15610 and ATIshikawa_1G42930 and ATIshikawa_1G60460 and ATIshikawa_1G71010 and ATIshikawa_2G14360 and ATIshikawa_2G29790 and ATIshikawa_3G30240 and ATIshikawa_3G46160 and ATIshikawa_4G14180 and AtCg00070 and AtCg00080 and AtCg00220 and AtCg00300 and AtCg00550 and AtCg00560 and AtCg00570 and AtCg00690 and AtCg00700 | -
photosystem II | 2 H2O, water [chloroplast] + 4 H+, proton [chloroplast] + 4 Photon [chloroplast] + 2 Plastoquinone-9 [chloroplast] + 0.00586738 prot_G00210 [chloroplast] + 0.00847227 prot_G00221 [chloroplast] + 0.0043989 prot_G00256 [chloroplast] + 0.00851752 prot_G00338 [chloroplast] + 0.00354605 prot_G00504 [chloroplast] + 0.00411388 prot_G00621 [chloroplast] + 0.00334461 prot_G00713 [chloroplast] + 0.0106049 prot_G00799 [chloroplast] + 0.00747528 prot_G01071 [chloroplast] + 0.0170967 prot_G01548 [chloroplast] + 0.00330264 prot_G01630 [chloroplast] + 0.0112498 prot_G01666 [chloroplast] + 0.0118793 prot_G01703 [chloroplast] + 0.0033811 prot_G01706 [chloroplast] + 0.0254697 prot_G01707 [chloroplast] + 0.00150243 prot_P56781 [chloroplast] + 0.0025454 prot_P56782 [chloroplast] + 0.00239724 prot_P56790 [chloroplast] + 0.00163125 prot_P60129 [chloroplast] + 0.00139477 prot_P61839 [chloroplast] + 0.00161446 prot_P62095 [chloroplast] + 0.00152104 prot_P62100 [chloroplast] + 0.00138054 prot_P62109 [chloroplast] + 0.00172321 prot_P62113 [chloroplast] => O2, oxygen [chloroplast] + 4 H+, proton [thylakoidLumen] + 2 Plastoquinol-9 [chloroplast] | several | 1.10.3.9 | ATIshikawa_CG10140 and ATIshikawa_CG10200 and ATIshikawa_CG10510 and ATIshikawa_CG11170 and ATIshikawa_CG11350 and ATIshikawa_CG11460 and ATIshikawa_1G15610 and ATIshikawa_1G42930 and ATIshikawa_1G60460 and ATIshikawa_1G71010 and ATIshikawa_2G14360 and ATIshikawa_2G29790 and ATIshikawa_3G30240 and ATIshikawa_3G46160 and ATIshikawa_4G14180 and AtCg00070 and AtCg00080 and AtCg00220 and AtCg00300 and AtCg00550 and AtCg00560 and AtCg00570 and AtCg00690 and AtCg00700 | -
photosystem II | 2 H2O, water [chloroplast] + 4 H+, proton [chloroplast] + 4 Photon [chloroplast] + 2 Plastoquinone-9 [chloroplast] + 0.00586738 prot_G00210 [chloroplast] + 0.00847227 prot_G00221 [chloroplast] + 0.0043989 prot_G00256 [chloroplast] + 0.00851752 prot_G00338 [chloroplast] + 0.00354605 prot_G00504 [chloroplast] + 0.00411388 prot_G00621 [chloroplast] + 0.00334461 prot_G00713 [chloroplast] + 0.0106049 prot_G00799 [chloroplast] + 0.00747528 prot_G01071 [chloroplast] + 0.0033811 prot_G01571 [chloroplast] + 0.00330264 prot_G01630 [chloroplast] + 0.0170967 prot_G01661 [chloroplast] + 0.0112498 prot_G01666 [chloroplast] + 0.0118793 prot_G01703 [chloroplast] + 0.0254697 prot_G01707 [chloroplast] + 0.00150243 prot_P56781 [chloroplast] + 0.0025454 prot_P56782 [chloroplast] + 0.00239724 prot_P56790 [chloroplast] + 0.00163125 prot_P60129 [chloroplast] + 0.00139477 prot_P61839 [chloroplast] + 0.00161446 prot_P62095 [chloroplast] + 0.00152104 prot_P62100 [chloroplast] + 0.00138054 prot_P62109 [chloroplast] + 0.00172321 prot_P62113 [chloroplast] => O2, oxygen [chloroplast] + 4 H+, proton [thylakoidLumen] + 2 Plastoquinol-9 [chloroplast] | several | 1.10.3.9 | ATIshikawa_CG10140 and ATIshikawa_CG10200 and ATIshikawa_CG10510 and ATIshikawa_CG11170 and ATIshikawa_CG11340 and ATIshikawa_CG11470 and ATIshikawa_1G15610 and ATIshikawa_1G42930 and ATIshikawa_1G60460 and ATIshikawa_1G71010 and ATIshikawa_2G14360 and ATIshikawa_2G29790 and ATIshikawa_3G30240 and ATIshikawa_3G46160 and ATIshikawa_4G14180 and AtCg00070 and AtCg00080 and AtCg00220 and AtCg00300 and AtCg00550 and AtCg00560 and AtCg00570 and AtCg00690 and AtCg00700 | -
photosystem II | 2 H2O, water [chloroplast] + 4 H+, proton [chloroplast] + 4 Photon [chloroplast] + 2 Plastoquinone-9 [chloroplast] + 0.00586738 prot_G00210 [chloroplast] + 0.00847227 prot_G00221 [chloroplast] + 0.0043989 prot_G00256 [chloroplast] + 0.00851752 prot_G00338 [chloroplast] + 0.00354605 prot_G00504 [chloroplast] + 0.00411388 prot_G00621 [chloroplast] + 0.00334461 prot_G00713 [chloroplast] + 0.0106049 prot_G00799 [chloroplast] + 0.00747528 prot_G01071 [chloroplast] + 0.0170967 prot_G01548 [chloroplast] + 0.0118793 prot_G01577 [chloroplast] + 0.00330264 prot_G01630 [chloroplast] + 0.0254697 prot_G01643 [chloroplast] + 0.0112498 prot_G01666 [chloroplast] + 0.0033811 prot_G01706 [chloroplast] + 0.00150243 prot_P56781 [chloroplast] + 0.0025454 prot_P56782 [chloroplast] + 0.00239724 prot_P56790 [chloroplast] + 0.00163125 prot_P60129 [chloroplast] + 0.00139477 prot_P61839 [chloroplast] + 0.00161446 prot_P62095 [chloroplast] + 0.00152104 prot_P62100 [chloroplast] + 0.00138054 prot_P62109 [chloroplast] + 0.00172321 prot_P62113 [chloroplast] => O2, oxygen [chloroplast] + 4 H+, proton [thylakoidLumen] + 2 Plastoquinol-9 [chloroplast] | several | 1.10.3.9 | ATIshikawa_CG10010 and ATIshikawa_CG10200 and ATIshikawa_CG10640 and ATIshikawa_CG11170 and ATIshikawa_CG11350 and ATIshikawa_CG11460 and ATIshikawa_1G15610 and ATIshikawa_1G42930 and ATIshikawa_1G60460 and ATIshikawa_1G71010 and ATIshikawa_2G14360 and ATIshikawa_2G29790 and ATIshikawa_3G30240 and ATIshikawa_3G46160 and ATIshikawa_4G14180 and AtCg00070 and AtCg00080 and AtCg00220 and AtCg00300 and AtCg00550 and AtCg00560 and AtCg00570 and AtCg00690 and AtCg00700 | -
photosystem II | 2 H2O, water [chloroplast] + 4 H+, proton [chloroplast] + 4 Photon [chloroplast] + 2 Plastoquinone-9 [chloroplast] + 0.00586738 prot_G00210 [chloroplast] + 0.00847227 prot_G00221 [chloroplast] + 0.0043989 prot_G00256 [chloroplast] + 0.00851752 prot_G00338 [chloroplast] + 0.00354605 prot_G00504 [chloroplast] + 0.00411388 prot_G00621 [chloroplast] + 0.00334461 prot_G00713 [chloroplast] + 0.0106049 prot_G00799 [chloroplast] + 0.00747528 prot_G01071 [chloroplast] + 0.0033811 prot_G01571 [chloroplast] + 0.0118793 prot_G01577 [chloroplast] + 0.00330264 prot_G01630 [chloroplast] + 0.0254697 prot_G01643 [chloroplast] + 0.0170967 prot_G01661 [chloroplast] + 0.0112498 prot_G01666 [chloroplast] + 0.00150243 prot_P56781 [chloroplast] + 0.0025454 prot_P56782 [chloroplast] + 0.00239724 prot_P56790 [chloroplast] + 0.00163125 prot_P60129 [chloroplast] + 0.00139477 prot_P61839 [chloroplast] + 0.00161446 prot_P62095 [chloroplast] + 0.00152104 prot_P62100 [chloroplast] + 0.00138054 prot_P62109 [chloroplast] + 0.00172321 prot_P62113 [chloroplast] => O2, oxygen [chloroplast] + 4 H+, proton [thylakoidLumen] + 2 Plastoquinol-9 [chloroplast] | several | 1.10.3.9 | ATIshikawa_CG10010 and ATIshikawa_CG10200 and ATIshikawa_CG10640 and ATIshikawa_CG11170 and ATIshikawa_CG11340 and ATIshikawa_CG11470 and ATIshikawa_1G15610 and ATIshikawa_1G42930 and ATIshikawa_1G60460 and ATIshikawa_1G71010 and ATIshikawa_2G14360 and ATIshikawa_2G29790 and ATIshikawa_3G30240 and ATIshikawa_3G46160 and ATIshikawa_4G14180 and AtCg00070 and AtCg00080 and AtCg00220 and AtCg00300 and AtCg00550 and AtCg00560 and AtCg00570 and AtCg00690 and AtCg00700 | -
photosystem II | 2 H2O, water [chloroplast] + 4 H+, proton [chloroplast] + 4 Photon [chloroplast] + 2 Plastoquinone-9 [chloroplast] + 0.00586738 prot_G00210 [chloroplast] + 0.00847227 prot_G00221 [chloroplast] + 0.0043989 prot_G00256 [chloroplast] + 0.00851752 prot_G00338 [chloroplast] + 0.00354605 prot_G00504 [chloroplast] + 0.00411388 prot_G00621 [chloroplast] + 0.00334461 prot_G00713 [chloroplast] + 0.00721216 prot_G01132 [chloroplast] + 0.0106338 prot_G01526 [chloroplast] + 0.0170967 prot_G01548 [chloroplast] + 0.0118793 prot_G01573 [chloroplast] + 0.0033811 prot_G01624 [chloroplast] + 0.00330264 prot_G01630 [chloroplast] + 0.0112498 prot_G01666 [chloroplast] + 0.0254697 prot_G01707 [chloroplast] + 0.00150243 prot_P56781 [chloroplast] + 0.0025454 prot_P56782 [chloroplast] + 0.00239724 prot_P56790 [chloroplast] + 0.00163125 prot_P60129 [chloroplast] + 0.00139477 prot_P61839 [chloroplast] + 0.00161446 prot_P62095 [chloroplast] + 0.00152104 prot_P62100 [chloroplast] + 0.00138054 prot_P62109 [chloroplast] + 0.00172321 prot_P62113 [chloroplast] => O2, oxygen [chloroplast] + 4 H+, proton [thylakoidLumen] + 2 Plastoquinol-9 [chloroplast] | several | 1.10.3.9 | ATIshikawa_CG10200 and ATIshikawa_CG10250 and ATIshikawa_CG10510 and ATIshikawa_CG11170 and ATIshikawa_CG11190 and ATIshikawa_CG11460 and ATIshikawa_1G15610 and ATIshikawa_1G42930 and ATIshikawa_1G60460 and ATIshikawa_1G71010 and ATIshikawa_2G14360 and ATIshikawa_2G29790 and ATIshikawa_3G30240 and ATIshikawa_4G28850 and ATIshikawa_5G64990 and AtCg00070 and AtCg00080 and AtCg00220 and AtCg00300 and AtCg00550 and AtCg00560 and AtCg00570 and AtCg00690 and AtCg00700 | -
photosystem II | 2 H2O, water [chloroplast] + 4 H+, proton [chloroplast] + 4 Photon [chloroplast] + 2 Plastoquinone-9 [chloroplast] + 0.00586738 prot_G00210 [chloroplast] + 0.00847227 prot_G00221 [chloroplast] + 0.0043989 prot_G00256 [chloroplast] + 0.00851752 prot_G00338 [chloroplast] + 0.00354605 prot_G00504 [chloroplast] + 0.00411388 prot_G00621 [chloroplast] + 0.00334461 prot_G00713 [chloroplast] + 0.0106049 prot_G00799 [chloroplast] + 0.00747528 prot_G01071 [chloroplast] + 0.0118793 prot_G01573 [chloroplast] + 0.00330264 prot_G01630 [chloroplast] + 0.0170967 prot_G01661 [chloroplast] + 0.0112498 prot_G01666 [chloroplast] + 0.0033811 prot_G01706 [chloroplast] + 0.0254697 prot_G01707 [chloroplast] + 0.00150243 prot_P56781 [chloroplast] + 0.0025454 prot_P56782 [chloroplast] + 0.00239724 prot_P56790 [chloroplast] + 0.00163125 prot_P60129 [chloroplast] + 0.00139477 prot_P61839 [chloroplast] + 0.00161446 prot_P62095 [chloroplast] + 0.00152104 prot_P62100 [chloroplast] + 0.00138054 prot_P62109 [chloroplast] + 0.00172321 prot_P62113 [chloroplast] => O2, oxygen [chloroplast] + 4 H+, proton [thylakoidLumen] + 2 Plastoquinol-9 [chloroplast] | several | 1.10.3.9 | ATIshikawa_CG10200 and ATIshikawa_CG10250 and ATIshikawa_CG10510 and ATIshikawa_CG11170 and ATIshikawa_CG11340 and ATIshikawa_CG11350 and ATIshikawa_1G15610 and ATIshikawa_1G42930 and ATIshikawa_1G60460 and ATIshikawa_1G71010 and ATIshikawa_2G14360 and ATIshikawa_2G29790 and ATIshikawa_3G30240 and ATIshikawa_3G46160 and ATIshikawa_4G14180 and AtCg00070 and AtCg00080 and AtCg00220 and AtCg00300 and AtCg00550 and AtCg00560 and AtCg00570 and AtCg00690 and AtCg00700 | -
photosystem II | 2 H2O, water [chloroplast] + 4 H+, proton [chloroplast] + 4 Photon [chloroplast] + 2 Plastoquinone-9 [chloroplast] + 0.00586738 prot_G00210 [chloroplast] + 0.00847227 prot_G00221 [chloroplast] + 0.0043989 prot_G00256 [chloroplast] + 0.00851752 prot_G00338 [chloroplast] + 0.00354605 prot_G00504 [chloroplast] + 0.00411388 prot_G00621 [chloroplast] + 0.00334461 prot_G00713 [chloroplast] + 0.0106049 prot_G00799 [chloroplast] + 0.00747528 prot_G01071 [chloroplast] + 0.0170967 prot_G01548 [chloroplast] + 0.0263364 prot_G01553 [chloroplast] + 0.0118793 prot_G01577 [chloroplast] + 0.0033811 prot_G01624 [chloroplast] + 0.00330264 prot_G01630 [chloroplast] + 0.0112498 prot_G01666 [chloroplast] + 0.00150243 prot_P56781 [chloroplast] + 0.0025454 prot_P56782 [chloroplast] + 0.00239724 prot_P56790 [chloroplast] + 0.00163125 prot_P60129 [chloroplast] + 0.00139477 prot_P61839 [chloroplast] + 0.00161446 prot_P62095 [chloroplast] + 0.00152104 prot_P62100 [chloroplast] + 0.00138054 prot_P62109 [chloroplast] + 0.00172321 prot_P62113 [chloroplast] => O2, oxygen [chloroplast] + 4 H+, proton [thylakoidLumen] + 2 Plastoquinol-9 [chloroplast] | several | 1.10.3.9 | ATIshikawa_CG10010 and ATIshikawa_CG10200 and ATIshikawa_CG10790 and ATIshikawa_CG11170 and ATIshikawa_CG11190 and ATIshikawa_CG11460 and ATIshikawa_1G15610 and ATIshikawa_1G42930 and ATIshikawa_1G60460 and ATIshikawa_1G71010 and ATIshikawa_2G14360 and ATIshikawa_2G29790 and ATIshikawa_3G30240 and ATIshikawa_3G46160 and ATIshikawa_4G14180 and AtCg00070 and AtCg00080 and AtCg00220 and AtCg00300 and AtCg00550 and AtCg00560 and AtCg00570 and AtCg00690 and AtCg00700 | -
photosystem II | 2 H2O, water [chloroplast] + 4 H+, proton [chloroplast] + 4 Photon [chloroplast] + 2 Plastoquinone-9 [chloroplast] + 0.00586738 prot_G00210 [chloroplast] + 0.00847227 prot_G00221 [chloroplast] + 0.0043989 prot_G00256 [chloroplast] + 0.00851752 prot_G00338 [chloroplast] + 0.00354605 prot_G00504 [chloroplast] + 0.00411388 prot_G00621 [chloroplast] + 0.00334461 prot_G00713 [chloroplast] + 0.0106049 prot_G00799 [chloroplast] + 0.00747528 prot_G01071 [chloroplast] + 0.0263364 prot_G01553 [chloroplast] + 0.0033811 prot_G01571 [chloroplast] + 0.0118793 prot_G01577 [chloroplast] + 0.00330264 prot_G01630 [chloroplast] + 0.0112498 prot_G01666 [chloroplast] + 0.0170967 prot_G01700 [chloroplast] + 0.00150243 prot_P56781 [chloroplast] + 0.0025454 prot_P56782 [chloroplast] + 0.00239724 prot_P56790 [chloroplast] + 0.00163125 prot_P60129 [chloroplast] + 0.00139477 prot_P61839 [chloroplast] + 0.00161446 prot_P62095 [chloroplast] + 0.00152104 prot_P62100 [chloroplast] + 0.00138054 prot_P62109 [chloroplast] + 0.00172321 prot_P62113 [chloroplast] => O2, oxygen [chloroplast] + 4 H+, proton [thylakoidLumen] + 2 Plastoquinol-9 [chloroplast] | several | 1.10.3.9 | ATIshikawa_CG10010 and ATIshikawa_CG10200 and ATIshikawa_CG10790 and ATIshikawa_CG11170 and ATIshikawa_CG11180 and ATIshikawa_CG11470 and ATIshikawa_1G15610 and ATIshikawa_1G42930 and ATIshikawa_1G60460 and ATIshikawa_1G71010 and ATIshikawa_2G14360 and ATIshikawa_2G29790 and ATIshikawa_3G30240 and ATIshikawa_3G46160 and ATIshikawa_4G14180 and AtCg00070 and AtCg00080 and AtCg00220 and AtCg00300 and AtCg00550 and AtCg00560 and AtCg00570 and AtCg00690 and AtCg00700 | -
photosystem II | 2 H2O, water [chloroplast] + 4 H+, proton [chloroplast] + 4 Photon [chloroplast] + 2 Plastoquinone-9 [chloroplast] + 0.00586738 prot_G00210 [chloroplast] + 0.00847227 prot_G00221 [chloroplast] + 0.0043989 prot_G00256 [chloroplast] + 0.00851752 prot_G00338 [chloroplast] + 0.00354605 prot_G00504 [chloroplast] + 0.00411388 prot_G00621 [chloroplast] + 0.00334461 prot_G00713 [chloroplast] + 0.0106049 prot_G00799 [chloroplast] + 0.00747528 prot_G01071 [chloroplast] + 0.0170967 prot_G01548 [chloroplast] + 0.0033811 prot_G01571 [chloroplast] + 0.0118793 prot_G01577 [chloroplast] + 0.00330264 prot_G01630 [chloroplast] + 0.0112498 prot_G01666 [chloroplast] + 0.0254697 prot_G01707 [chloroplast] + 0.00150243 prot_P56781 [chloroplast] + 0.0025454 prot_P56782 [chloroplast] + 0.00239724 prot_P56790 [chloroplast] + 0.00163125 prot_P60129 [chloroplast] + 0.00139477 prot_P61839 [chloroplast] + 0.00161446 prot_P62095 [chloroplast] + 0.00152104 prot_P62100 [chloroplast] + 0.00138054 prot_P62109 [chloroplast] + 0.00172321 prot_P62113 [chloroplast] => O2, oxygen [chloroplast] + 4 H+, proton [thylakoidLumen] + 2 Plastoquinol-9 [chloroplast] | several | 1.10.3.9 | ATIshikawa_CG10010 and ATIshikawa_CG10200 and ATIshikawa_CG10510 and ATIshikawa_CG11170 and ATIshikawa_CG11460 and ATIshikawa_CG11470 and ATIshikawa_1G15610 and ATIshikawa_1G42930 and ATIshikawa_1G60460 and ATIshikawa_1G71010 and ATIshikawa_2G14360 and ATIshikawa_2G29790 and ATIshikawa_3G30240 and ATIshikawa_3G46160 and ATIshikawa_4G14180 and AtCg00070 and AtCg00080 and AtCg00220 and AtCg00300 and AtCg00550 and AtCg00560 and AtCg00570 and AtCg00690 and AtCg00700 | -
photosystem II | 2 H2O, water [chloroplast] + 4 H+, proton [chloroplast] + 4 Photon [chloroplast] + 2 Plastoquinone-9 [chloroplast] + 0.00586738 prot_G00210 [chloroplast] + 0.00847227 prot_G00221 [chloroplast] + 0.0043989 prot_G00256 [chloroplast] + 0.00851752 prot_G00338 [chloroplast] + 0.00354605 prot_G00504 [chloroplast] + 0.00411388 prot_G00621 [chloroplast] + 0.00334461 prot_G00713 [chloroplast] + 0.0106049 prot_G00799 [chloroplast] + 0.00747528 prot_G01071 [chloroplast] + 0.0170967 prot_G01548 [chloroplast] + 0.0033811 prot_G01624 [chloroplast] + 0.00330264 prot_G01630 [chloroplast] + 0.0254697 prot_G01643 [chloroplast] + 0.0112498 prot_G01666 [chloroplast] + 0.0118793 prot_G01703 [chloroplast] + 0.00150243 prot_P56781 [chloroplast] + 0.0025454 prot_P56782 [chloroplast] + 0.00239724 prot_P56790 [chloroplast] + 0.00163125 prot_P60129 [chloroplast] + 0.00139477 prot_P61839 [chloroplast] + 0.00161446 prot_P62095 [chloroplast] + 0.00152104 prot_P62100 [chloroplast] + 0.00138054 prot_P62109 [chloroplast] + 0.00172321 prot_P62113 [chloroplast] => O2, oxygen [chloroplast] + 4 H+, proton [thylakoidLumen] + 2 Plastoquinol-9 [chloroplast] | several | 1.10.3.9 | ATIshikawa_CG10140 and ATIshikawa_CG10200 and ATIshikawa_CG10640 and ATIshikawa_CG11170 and ATIshikawa_CG11190 and ATIshikawa_CG11460 and ATIshikawa_1G15610 and ATIshikawa_1G42930 and ATIshikawa_1G60460 and ATIshikawa_1G71010 and ATIshikawa_2G14360 and ATIshikawa_2G29790 and ATIshikawa_3G30240 and ATIshikawa_3G46160 and ATIshikawa_4G14180 and AtCg00070 and AtCg00080 and AtCg00220 and AtCg00300 and AtCg00550 and AtCg00560 and AtCg00570 and AtCg00690 and AtCg00700 | -
photosystem II | 2 H2O, water [chloroplast] + 4 H+, proton [chloroplast] + 4 Photon [chloroplast] + 2 Plastoquinone-9 [chloroplast] + 0.00586738 prot_G00210 [chloroplast] + 0.00847227 prot_G00221 [chloroplast] + 0.0043989 prot_G00256 [chloroplast] + 0.00851752 prot_G00338 [chloroplast] + 0.00354605 prot_G00504 [chloroplast] + 0.00411388 prot_G00621 [chloroplast] + 0.00334461 prot_G00713 [chloroplast] + 0.0106049 prot_G00799 [chloroplast] + 0.00747528 prot_G01071 [chloroplast] + 0.0033811 prot_G01571 [chloroplast] + 0.00330264 prot_G01630 [chloroplast] + 0.0254697 prot_G01643 [chloroplast] + 0.0112498 prot_G01666 [chloroplast] + 0.0170967 prot_G01700 [chloroplast] + 0.0118793 prot_G01703 [chloroplast] + 0.00150243 prot_P56781 [chloroplast] + 0.0025454 prot_P56782 [chloroplast] + 0.00239724 prot_P56790 [chloroplast] + 0.00163125 prot_P60129 [chloroplast] + 0.00139477 prot_P61839 [chloroplast] + 0.00161446 prot_P62095 [chloroplast] + 0.00152104 prot_P62100 [chloroplast] + 0.00138054 prot_P62109 [chloroplast] + 0.00172321 prot_P62113 [chloroplast] => O2, oxygen [chloroplast] + 4 H+, proton [thylakoidLumen] + 2 Plastoquinol-9 [chloroplast] | several | 1.10.3.9 | ATIshikawa_CG10140 and ATIshikawa_CG10200 and ATIshikawa_CG10640 and ATIshikawa_CG11170 and ATIshikawa_CG11180 and ATIshikawa_CG11470 and ATIshikawa_1G15610 and ATIshikawa_1G42930 and ATIshikawa_1G60460 and ATIshikawa_1G71010 and ATIshikawa_2G14360 and ATIshikawa_2G29790 and ATIshikawa_3G30240 and ATIshikawa_3G46160 and ATIshikawa_4G14180 and AtCg00070 and AtCg00080 and AtCg00220 and AtCg00300 and AtCg00550 and AtCg00560 and AtCg00570 and AtCg00690 and AtCg00700 | -
photosystem II | 2 H2O, water [chloroplast] + 4 H+, proton [chloroplast] + 4 Photon [chloroplast] + 2 Plastoquinone-9 [chloroplast] + 0.00586738 prot_G00210 [chloroplast] + 0.00847227 prot_G00221 [chloroplast] + 0.0043989 prot_G00256 [chloroplast] + 0.00851752 prot_G00338 [chloroplast] + 0.00354605 prot_G00504 [chloroplast] + 0.00411388 prot_G00621 [chloroplast] + 0.00334461 prot_G00713 [chloroplast] + 0.0106049 prot_G00799 [chloroplast] + 0.00747528 prot_G01071 [chloroplast] + 0.0118793 prot_G01573 [chloroplast] + 0.0033811 prot_G01624 [chloroplast] + 0.00330264 prot_G01630 [chloroplast] + 0.0254697 prot_G01643 [chloroplast] + 0.0170967 prot_G01661 [chloroplast] + 0.0112498 prot_G01666 [chloroplast] + 0.00150243 prot_P56781 [chloroplast] + 0.0025454 prot_P56782 [chloroplast] + 0.00239724 prot_P56790 [chloroplast] + 0.00163125 prot_P60129 [chloroplast] + 0.00139477 prot_P61839 [chloroplast] + 0.00161446 prot_P62095 [chloroplast] + 0.00152104 prot_P62100 [chloroplast] + 0.00138054 prot_P62109 [chloroplast] + 0.00172321 prot_P62113 [chloroplast] => O2, oxygen [chloroplast] + 4 H+, proton [thylakoidLumen] + 2 Plastoquinol-9 [chloroplast] | several | 1.10.3.9 | ATIshikawa_CG10200 and ATIshikawa_CG10250 and ATIshikawa_CG10640 and ATIshikawa_CG11170 and ATIshikawa_CG11190 and ATIshikawa_CG11340 and ATIshikawa_1G15610 and ATIshikawa_1G42930 and ATIshikawa_1G60460 and ATIshikawa_1G71010 and ATIshikawa_2G14360 and ATIshikawa_2G29790 and ATIshikawa_3G30240 and ATIshikawa_3G46160 and ATIshikawa_4G14180 and AtCg00070 and AtCg00080 and AtCg00220 and AtCg00300 and AtCg00550 and AtCg00560 and AtCg00570 and AtCg00690 and AtCg00700 | -
photosystem II | 2 H2O, water [chloroplast] + 4 H+, proton [chloroplast] + 4 Photon [chloroplast] + 2 Plastoquinone-9 [chloroplast] + 0.00586738 prot_G00210 [chloroplast] + 0.00847227 prot_G00221 [chloroplast] + 0.0043989 prot_G00256 [chloroplast] + 0.00851752 prot_G00338 [chloroplast] + 0.00354605 prot_G00504 [chloroplast] + 0.00411388 prot_G00621 [chloroplast] + 0.00334461 prot_G00713 [chloroplast] + 0.0106049 prot_G00799 [chloroplast] + 0.00747528 prot_G01071 [chloroplast] + 0.0118793 prot_G01573 [chloroplast] + 0.00330264 prot_G01630 [chloroplast] + 0.0254697 prot_G01643 [chloroplast] + 0.0112498 prot_G01666 [chloroplast] + 0.0170967 prot_G01700 [chloroplast] + 0.0033811 prot_G01706 [chloroplast] + 0.00150243 prot_P56781 [chloroplast] + 0.0025454 prot_P56782 [chloroplast] + 0.00239724 prot_P56790 [chloroplast] + 0.00163125 prot_P60129 [chloroplast] + 0.00139477 prot_P61839 [chloroplast] + 0.00161446 prot_P62095 [chloroplast] + 0.00152104 prot_P62100 [chloroplast] + 0.00138054 prot_P62109 [chloroplast] + 0.00172321 prot_P62113 [chloroplast] => O2, oxygen [chloroplast] + 4 H+, proton [thylakoidLumen] + 2 Plastoquinol-9 [chloroplast] | several | 1.10.3.9 | ATIshikawa_CG10200 and ATIshikawa_CG10250 and ATIshikawa_CG10640 and ATIshikawa_CG11170 and ATIshikawa_CG11180 and ATIshikawa_CG11350 and ATIshikawa_1G15610 and ATIshikawa_1G42930 and ATIshikawa_1G60460 and ATIshikawa_1G71010 and ATIshikawa_2G14360 and ATIshikawa_2G29790 and ATIshikawa_3G30240 and ATIshikawa_3G46160 and ATIshikawa_4G14180 and AtCg00070 and AtCg00080 and AtCg00220 and AtCg00300 and AtCg00550 and AtCg00560 and AtCg00570 and AtCg00690 and AtCg00700 | -
photosystem II | 2 H2O, water [chloroplast] + 4 H+, proton [chloroplast] + 4 Photon [chloroplast] + 2 Plastoquinone-9 [chloroplast] + 0.00586738 prot_G00210 [chloroplast] + 0.00847227 prot_G00221 [chloroplast] + 0.0043989 prot_G00256 [chloroplast] + 0.00851752 prot_G00338 [chloroplast] + 0.00354605 prot_G00504 [chloroplast] + 0.00411388 prot_G00621 [chloroplast] + 0.00334461 prot_G00713 [chloroplast] + 0.0106049 prot_G00799 [chloroplast] + 0.00747528 prot_G01071 [chloroplast] + 0.0263364 prot_G01553 [chloroplast] + 0.0118793 prot_G01573 [chloroplast] + 0.0033811 prot_G01624 [chloroplast] + 0.00330264 prot_G01630 [chloroplast] + 0.0112498 prot_G01666 [chloroplast] + 0.0170967 prot_G01700 [chloroplast] + 0.00150243 prot_P56781 [chloroplast] + 0.0025454 prot_P56782 [chloroplast] + 0.00239724 prot_P56790 [chloroplast] + 0.00163125 prot_P60129 [chloroplast] + 0.00139477 prot_P61839 [chloroplast] + 0.00161446 prot_P62095 [chloroplast] + 0.00152104 prot_P62100 [chloroplast] + 0.00138054 prot_P62109 [chloroplast] + 0.00172321 prot_P62113 [chloroplast] => O2, oxygen [chloroplast] + 4 H+, proton [thylakoidLumen] + 2 Plastoquinol-9 [chloroplast] | several | 1.10.3.9 | ATIshikawa_CG10200 and ATIshikawa_CG10250 and ATIshikawa_CG10790 and ATIshikawa_CG11170 and ATIshikawa_CG11180 and ATIshikawa_CG11190 and ATIshikawa_1G15610 and ATIshikawa_1G42930 and ATIshikawa_1G60460 and ATIshikawa_1G71010 and ATIshikawa_2G14360 and ATIshikawa_2G29790 and ATIshikawa_3G30240 and ATIshikawa_3G46160 and ATIshikawa_4G14180 and AtCg00070 and AtCg00080 and AtCg00220 and AtCg00300 and AtCg00550 and AtCg00560 and AtCg00570 and AtCg00690 and AtCg00700 | -
photosystem II | 2 H2O, water [chloroplast] + 4 H+, proton [chloroplast] + 4 Photon [chloroplast] + 2 Plastoquinone-9 [chloroplast] + 0.00586738 prot_G00210 [chloroplast] + 0.00847227 prot_G00221 [chloroplast] + 0.0043989 prot_G00256 [chloroplast] + 0.00851752 prot_G00338 [chloroplast] + 0.00354605 prot_G00504 [chloroplast] + 0.00411388 prot_G00621 [chloroplast] + 0.00334461 prot_G00713 [chloroplast] + 0.0106049 prot_G00799 [chloroplast] + 0.00747528 prot_G01071 [chloroplast] + 0.0170967 prot_G01548 [chloroplast] + 0.0118793 prot_G01573 [chloroplast] + 0.0033811 prot_G01624 [chloroplast] + 0.00330264 prot_G01630 [chloroplast] + 0.0112498 prot_G01666 [chloroplast] + 0.0254697 prot_G01707 [chloroplast] + 0.00150243 prot_P56781 [chloroplast] + 0.0025454 prot_P56782 [chloroplast] + 0.00239724 prot_P56790 [chloroplast] + 0.00163125 prot_P60129 [chloroplast] + 0.00139477 prot_P61839 [chloroplast] + 0.00161446 prot_P62095 [chloroplast] + 0.00152104 prot_P62100 [chloroplast] + 0.00138054 prot_P62109 [chloroplast] + 0.00172321 prot_P62113 [chloroplast] => O2, oxygen [chloroplast] + 4 H+, proton [thylakoidLumen] + 2 Plastoquinol-9 [chloroplast] | several | 1.10.3.9 | ATIshikawa_CG10200 and ATIshikawa_CG10250 and ATIshikawa_CG10510 and ATIshikawa_CG11170 and ATIshikawa_CG11190 and ATIshikawa_CG11460 and ATIshikawa_1G15610 and ATIshikawa_1G42930 and ATIshikawa_1G60460 and ATIshikawa_1G71010 and ATIshikawa_2G14360 and ATIshikawa_2G29790 and ATIshikawa_3G30240 and ATIshikawa_3G46160 and ATIshikawa_4G14180 and AtCg00070 and AtCg00080 and AtCg00220 and AtCg00300 and AtCg00550 and AtCg00560 and AtCg00570 and AtCg00690 and AtCg00700 | -
photosystem II | 2 H2O, water [chloroplast] + 4 H+, proton [chloroplast] + 4 Photon [chloroplast] + 2 Plastoquinone-9 [chloroplast] + 0.00586738 prot_G00210 [chloroplast] + 0.00847227 prot_G00221 [chloroplast] + 0.0043989 prot_G00256 [chloroplast] + 0.00851752 prot_G00338 [chloroplast] + 0.00354605 prot_G00504 [chloroplast] + 0.00411388 prot_G00621 [chloroplast] + 0.00334461 prot_G00713 [chloroplast] + 0.00721216 prot_G01132 [chloroplast] + 0.0106338 prot_G01526 [chloroplast] + 0.0033811 prot_G01571 [chloroplast] + 0.0118793 prot_G01573 [chloroplast] + 0.00330264 prot_G01630 [chloroplast] + 0.0112498 prot_G01666 [chloroplast] + 0.0170967 prot_G01700 [chloroplast] + 0.0254697 prot_G01707 [chloroplast] + 0.00150243 prot_P56781 [chloroplast] + 0.0025454 prot_P56782 [chloroplast] + 0.00239724 prot_P56790 [chloroplast] + 0.00163125 prot_P60129 [chloroplast] + 0.00139477 prot_P61839 [chloroplast] + 0.00161446 prot_P62095 [chloroplast] + 0.00152104 prot_P62100 [chloroplast] + 0.00138054 prot_P62109 [chloroplast] + 0.00172321 prot_P62113 [chloroplast] => O2, oxygen [chloroplast] + 4 H+, proton [thylakoidLumen] + 2 Plastoquinol-9 [chloroplast] | several | 1.10.3.9 | ATIshikawa_CG10200 and ATIshikawa_CG10250 and ATIshikawa_CG10510 and ATIshikawa_CG11170 and ATIshikawa_CG11180 and ATIshikawa_CG11470 and ATIshikawa_1G15610 and ATIshikawa_1G42930 and ATIshikawa_1G60460 and ATIshikawa_1G71010 and ATIshikawa_2G14360 and ATIshikawa_2G29790 and ATIshikawa_3G30240 and ATIshikawa_4G28850 and ATIshikawa_5G64990 and AtCg00070 and AtCg00080 and AtCg00220 and AtCg00300 and AtCg00550 and AtCg00560 and AtCg00570 and AtCg00690 and AtCg00700 | -
photosystem II | 2 H2O, water [chloroplast] + 4 H+, proton [chloroplast] + 4 Photon [chloroplast] + 2 Plastoquinone-9 [chloroplast] + 0.00586738 prot_G00210 [chloroplast] + 0.00847227 prot_G00221 [chloroplast] + 0.0043989 prot_G00256 [chloroplast] + 0.00851752 prot_G00338 [chloroplast] + 0.00354605 prot_G00504 [chloroplast] + 0.00411388 prot_G00621 [chloroplast] + 0.00334461 prot_G00713 [chloroplast] + 0.0106049 prot_G00799 [chloroplast] + 0.00747528 prot_G01071 [chloroplast] + 0.0033811 prot_G01571 [chloroplast] + 0.0118793 prot_G01573 [chloroplast] + 0.00330264 prot_G01630 [chloroplast] + 0.0112498 prot_G01666 [chloroplast] + 0.0170967 prot_G01700 [chloroplast] + 0.0254697 prot_G01707 [chloroplast] + 0.00150243 prot_P56781 [chloroplast] + 0.0025454 prot_P56782 [chloroplast] + 0.00239724 prot_P56790 [chloroplast] + 0.00163125 prot_P60129 [chloroplast] + 0.00139477 prot_P61839 [chloroplast] + 0.00161446 prot_P62095 [chloroplast] + 0.00152104 prot_P62100 [chloroplast] + 0.00138054 prot_P62109 [chloroplast] + 0.00172321 prot_P62113 [chloroplast] => O2, oxygen [chloroplast] + 4 H+, proton [thylakoidLumen] + 2 Plastoquinol-9 [chloroplast] | several | 1.10.3.9 | ATIshikawa_CG10200 and ATIshikawa_CG10250 and ATIshikawa_CG10510 and ATIshikawa_CG11170 and ATIshikawa_CG11180 and ATIshikawa_CG11470 and ATIshikawa_1G15610 and ATIshikawa_1G42930 and ATIshikawa_1G60460 and ATIshikawa_1G71010 and ATIshikawa_2G14360 and ATIshikawa_2G29790 and ATIshikawa_3G30240 and ATIshikawa_3G46160 and ATIshikawa_4G14180 and AtCg00070 and AtCg00080 and AtCg00220 and AtCg00300 and AtCg00550 and AtCg00560 and AtCg00570 and AtCg00690 and AtCg00700 | -
photosystem II | 2 H2O, water [chloroplast] + 4 H+, proton [chloroplast] + 4 Photon [chloroplast] + 2 Plastoquinone-9 [chloroplast] + 0.00586738 prot_G00210 [chloroplast] + 0.00847227 prot_G00221 [chloroplast] + 0.0043989 prot_G00256 [chloroplast] + 0.00851752 prot_G00338 [chloroplast] + 0.00354605 prot_G00504 [chloroplast] + 0.00411388 prot_G00621 [chloroplast] + 0.00334461 prot_G00713 [chloroplast] + 0.0106049 prot_G00799 [chloroplast] + 0.00747528 prot_G01071 [chloroplast] + 0.0170967 prot_G01548 [chloroplast] + 0.0033811 prot_G01571 [chloroplast] + 0.0118793 prot_G01573 [chloroplast] + 0.0109669 prot_G01615 [chloroplast] + 0.00330264 prot_G01630 [chloroplast] + 0.0112498 prot_G01666 [chloroplast] + 0.00150243 prot_P56781 [chloroplast] + 0.0025454 prot_P56782 [chloroplast] + 0.00239724 prot_P56790 [chloroplast] + 0.00163125 prot_P60129 [chloroplast] + 0.00139477 prot_P61839 [chloroplast] + 0.00161446 prot_P62095 [chloroplast] + 0.00152104 prot_P62100 [chloroplast] + 0.00138054 prot_P62109 [chloroplast] + 0.00172321 prot_P62113 [chloroplast] => O2, oxygen [chloroplast] + 4 H+, proton [thylakoidLumen] + 2 Plastoquinol-9 [chloroplast] | several | 1.10.3.9 | ATIshikawa_CG10200 and ATIshikawa_CG10210 and ATIshikawa_CG10250 and ATIshikawa_CG11170 and ATIshikawa_CG11460 and ATIshikawa_CG11470 and ATIshikawa_1G15610 and ATIshikawa_1G42930 and ATIshikawa_1G60460 and ATIshikawa_1G71010 and ATIshikawa_2G14360 and ATIshikawa_2G29790 and ATIshikawa_3G30240 and ATIshikawa_3G46160 and ATIshikawa_4G14180 and AtCg00070 and AtCg00080 and AtCg00220 and AtCg00300 and AtCg00550 and AtCg00560 and AtCg00570 and AtCg00690 and AtCg00700 | -
photosystem II | 2 H2O, water [chloroplast] + 4 H+, proton [chloroplast] + 4 Photon [chloroplast] + 2 Plastoquinone-9 [chloroplast] + 0.00586738 prot_G00210 [chloroplast] + 0.00847227 prot_G00221 [chloroplast] + 0.0043989 prot_G00256 [chloroplast] + 0.00851752 prot_G00338 [chloroplast] + 0.00354605 prot_G00504 [chloroplast] + 0.00411388 prot_G00621 [chloroplast] + 0.00334461 prot_G00713 [chloroplast] + 0.0106049 prot_G00799 [chloroplast] + 0.00747528 prot_G01071 [chloroplast] + 0.0170967 prot_G01548 [chloroplast] + 0.00330264 prot_G01630 [chloroplast] + 0.0254391 prot_G01638 [chloroplast] + 0.0112498 prot_G01666 [chloroplast] + 0.0118793 prot_G01703 [chloroplast] + 0.0033811 prot_G01706 [chloroplast] + 0.00150243 prot_P56781 [chloroplast] + 0.0025454 prot_P56782 [chloroplast] + 0.00239724 prot_P56790 [chloroplast] + 0.00163125 prot_P60129 [chloroplast] + 0.00139477 prot_P61839 [chloroplast] + 0.00161446 prot_P62095 [chloroplast] + 0.00152104 prot_P62100 [chloroplast] + 0.00138054 prot_P62109 [chloroplast] + 0.00172321 prot_P62113 [chloroplast] => O2, oxygen [chloroplast] + 4 H+, proton [thylakoidLumen] + 2 Plastoquinol-9 [chloroplast] | several | 1.10.3.9 | ATIshikawa_CG10140 and ATIshikawa_CG10200 and ATIshikawa_CG10440 and ATIshikawa_CG11170 and ATIshikawa_CG11350 and ATIshikawa_CG11460 and ATIshikawa_1G15610 and ATIshikawa_1G42930 and ATIshikawa_1G60460 and ATIshikawa_1G71010 and ATIshikawa_2G14360 and ATIshikawa_2G29790 and ATIshikawa_3G30240 and ATIshikawa_3G46160 and ATIshikawa_4G14180 and AtCg00070 and AtCg00080 and AtCg00220 and AtCg00300 and AtCg00550 and AtCg00560 and AtCg00570 and AtCg00690 and AtCg00700 | -

Subsystem: Lightreactions